Pathway: One carbon pool by folate - Rhodococcus sp. NyZ502
KEGG pathway rhny00670
Organism: Rhodococcus sp. NyZ502 (Prokaryotes > Bacteria > Actinomycetota > Rhodococcus)
The steps and any description are KEGG's general ones. This genome's genes are matched to them by orthology.
Only part of this genome's gene assignments is listed here.
Class: Metabolism > Metabolism of cofactors and vitamins

## Methionine degradation (module M00035, partly present)
1. L-Methionine => S-Adenosyl-L-methionine. Orthophosphate + Diphosphate + S-Adenosyl-L-methionine <=> ATP + L-Methionine + H2O (R00177, EC 2.5.1.6). Catalysed by S-adenosylmethionine synthetase: metK (ACBG85_14105).
2. S-Adenosyl-L-methionine => S-Adenosyl-L-homocysteine. Reaction R04858.
3. S-Adenosyl-L-homocysteine => L-Homocysteine. S-Adenosyl-L-homocysteine + H2O <=> Adenosine + L-Homocysteine (R00192, EC 3.13.2.1). Catalysed by adenosylhomocysteinase: ahcY (ACBG85_10715).
4. L-Serine + L-Homocysteine => L-Cystathionine. Reaction R01290.

## Further reactions
* Tetrahydrofolate <=> 5,10-Methylenetetrahydrofolate. 5,10-Methylenetetrahydrofolate + Glycine + H2O <=> Tetrahydrofolate + L-Serine (R00945, EC 2.1.2.1). Catalysed by glycine hydroxymethyltransferase: glyA (ACBG85_18550), glyA (ACBG85_20225).
* 5-Methyltetrahydrofolate <=> Tetrahydrofolate. 5-Methyltetrahydrofolate + L-Homocysteine <=> Tetrahydrofolate + L-Methionine (R00946, EC 2.1.1.13). Catalysed by 5-methyltetrahydrofolate--homocysteine methyltransferase: metH (ACBG85_14990).
* Tetrahydrofolate <=> 5,10-Methylenetetrahydrofolate. [Protein]-S8-aminomethyldihydrolipoyllysine + Tetrahydrofolate <=> Dihydrolipoylprotein + 5,10-Methylenetetrahydrofolate + Ammonia (R04125, EC 2.1.2.10). Catalysed by glycine cleavage system T protein (aminomethyltransferase): gcvT (ACBG85_16925).
* 5,10-Methylenetetrahydrofolate <=> Tetrahydrofolate. 5,10-Methylenetetrahydrofolate + dUMP + NADPH + H+ <=> Tetrahydrofolate + dTMP + NADP+ (R06613, EC 2.1.1.148). Catalysed by thymidylate synthase (FAD): thyX (ACBG85_12905).
* 5,10-Methenyltetrahydrofolate => Folinic acid. Folinic acid <=> 5,10-Methenyltetrahydrofolate + H2O (R02300, EC 2.1.2.10). Catalysed by glycine cleavage system T protein (aminomethyltransferase): gcvT.
* 5,10-Methenyltetrahydrofolate => Tetrahydrofolate. 5'-Phosphoribosylglycinamide + 5,10-Methenyltetrahydrofolate + H2O <=> 5'-Phosphoribosyl-N-formylglycinamide + Tetrahydrofolate (R04326, EC 2.1.2.2). Catalysed by phosphoribosylglycinamide formyltransferase 1: purN (ACBG85_21100).
* 10-Formyltetrahydrofolate => Tetrahydrofolate. 10-Formyltetrahydrofolate + H2O <=> Formate + Tetrahydrofolate (R00944, EC 3.5.1.10). Catalysed by formyltetrahydrofolate deformylase: purU (ACBG85_07945).
* 10-Formyltetrahydrofolate <=> Tetrahydrofolate. 10-Formyltetrahydrofolate + 5'-Phosphoribosylglycinamide <=> Tetrahydrofolate + 5'-Phosphoribosyl-N-formylglycinamide (R04325, EC 2.1.2.2). Catalysed by phosphoribosylglycinamide formyltransferase 1: purN.
* 10-Formyltetrahydrofolate <=> Tetrahydrofolate. 10-Formyltetrahydrofolate + 1-(5'-Phosphoribosyl)-5-amino-4-imidazolecarboxamide <=> Tetrahydrofolate + 1-(5'-Phosphoribosyl)-5-formamido-4-imidazolecarboxamide (R04560, EC 2.1.2.3). Catalysed by phosphoribosylaminoimidazolecarboxamide formyltransferase / IMP cyclohydrolase: purH (ACBG85_21095).

## Other genes on the map
* lpdA (ACBG85_07700): dihydrolipoyl dehydrogenase [K00382; EC 1.8.1.4]
* lpdA (ACBG85_21850): dihydrolipoyl dehydrogenase [K00382; EC 1.8.1.4]
* lpdA (ACBG85_23895): dihydrolipoyl dehydrogenase [K00382; EC 1.8.1.4]
* lpdA (ACBG85_28710): dihydrolipoyl dehydrogenase [K00382; EC 1.8.1.4]
* gcvH (ACBG85_15175): glycine cleavage system H protein [K02437]
